Pathway: Inositol phosphate metabolism - Gardnerella vaginalis ATCC 14019
KEGG pathway gvg00562
Organism: Gardnerella vaginalis ATCC 14019 (Prokaryotes > Bacteria > Actinomycetota > Gardnerella)
Derived from the reference map by orthology, which does not show that the pathway is active here.
Class: Metabolism > Carbohydrate metabolism

Reactions:
* 1D-myo-Inositol 3-phosphate => myo-Inositol. 1D-myo-Inositol 3-phosphate + H2O <=> myo-Inositol + Orthophosphate (R01187, EC 3.1.3.25). Catalysed by myo-inositol-1(or 4)-monophosphatase: HMPREF0421_20796.
* Inositol 1-phosphate => myo-Inositol. Inositol 1-phosphate + H2O <=> myo-Inositol + Orthophosphate (R01185, EC 3.1.3.25). Catalysed by myo-inositol-1(or 4)-monophosphatase: HMPREF0421_20796.
* Glycerone phosphate => D-Glyceraldehyde 3-phosphate. D-Glyceraldehyde 3-phosphate <=> Glycerone phosphate (R01015, EC 5.3.1.1). Catalysed by triosephosphate isomerase (TIM): tpiA (HMPREF0421_20768).
* myo-Inositol 4-phosphate => myo-Inositol. myo-Inositol 4-phosphate + H2O <=> myo-Inositol + Orthophosphate (R01186, EC 3.1.3.25). Catalysed by myo-inositol-1(or 4)-monophosphatase: HMPREF0421_20796.
* D-Glucose 6-phosphate <=> 1D-myo-Inositol 3-phosphate (R07324, EC 5.5.1.4). Catalysed by myo-inositol-1-phosphate synthase: HMPREF0421_20264.
